Pathway: Fatty acid degradation - Acinetobacter baumannii LAC-4
KEGG pathway abal00071
Organism: Acinetobacter baumannii LAC-4 (Prokaryotes > Bacteria > other Gammaproteobacteria > Acinetobacter)
Derived from the reference map by orthology, which does not show that the pathway is active here.
Class: Metabolism > Lipid metabolism

beta-Oxidation (module M00087, complete in this genome):
1. Palmitoyl-CoA => trans-Hexadec-2-enoyl-CoA. Palmitoyl-CoA + FAD <=> trans-Hexadec-2-enoyl-CoA + FADH2 (R01279, EC 1.3.8.7, 1.3.8.8, 1.3.99.-). Catalysed by acyl-CoA dehydrogenase: ABLAC_04990, ABLAC_24730, ABLAC_19490, ABLAC_27460; long-chain-acyl-CoA dehydrogenase: ABLAC_04570, ABLAC_12210; acyl-CoA dehydrogenase: ABLAC_11270.
2. trans-Hexadec-2-enoyl-CoA <=> (S)-3-Hydroxyhexadecanoyl-CoA. (S)-3-Hydroxyhexadecanoyl-CoA <=> trans-Hexadec-2-enoyl-CoA + H2O (R04738, EC 4.2.1.17). Catalysed by enoyl-CoA hydratase: ABLAC_21660, ABLAC_36460, ABLAC_22000; 3-hydroxyacyl-CoA dehydrogenase / enoyl-CoA hydratase / 3-hydroxybutyryl-CoA epimerase: ABLAC_06290; 3-hydroxyacyl-CoA dehydrogenase / enoyl-CoA hydratase / 3-hydroxybutyryl-CoA epimerase / enoyl-CoA isomerase: ABLAC_34810.
3. (S)-3-Hydroxyhexadecanoyl-CoA <=> 3-Oxopalmitoyl-CoA. (S)-3-Hydroxyhexadecanoyl-CoA + NAD+ <=> 3-Oxopalmitoyl-CoA + NADH + H+ (R04737, EC 1.1.1.35). Catalysed by 3-hydroxyacyl-CoA dehydrogenase / enoyl-CoA hydratase / 3-hydroxybutyryl-CoA epimerase: ABLAC_06290; 3-hydroxyacyl-CoA dehydrogenase / enoyl-CoA hydratase / 3-hydroxybutyryl-CoA epimerase / enoyl-CoA isomerase: ABLAC_34810.
4. 3-Oxopalmitoyl-CoA <=> Tetradecanoyl-CoA + Acetyl-CoA. Tetradecanoyl-CoA + Acetyl-CoA <=> CoA + 3-Oxopalmitoyl-CoA (R03991, EC 2.3.1.16). Catalysed by acetyl-CoA acyltransferase: ABLAC_34820.
5. Tetradecanoyl-CoA => trans-Tetradec-2-enoyl-CoA. Tetradecanoyl-CoA + FAD <=> trans-Tetradec-2-enoyl-CoA + FADH2 (R03990, EC 1.3.8.7, 1.3.8.8, 1.3.99.-). Catalysed by acyl-CoA dehydrogenase: ABLAC_04990, ABLAC_24730, ABLAC_19490, ABLAC_27460; long-chain-acyl-CoA dehydrogenase: ABLAC_04570, ABLAC_12210; acyl-CoA dehydrogenase: ABLAC_11270.
6. trans-Tetradec-2-enoyl-CoA <=> (S)-3-Hydroxytetradecanoyl-CoA. (S)-3-Hydroxytetradecanoyl-CoA <=> trans-Tetradec-2-enoyl-CoA + H2O (R04740, EC 4.2.1.17). Catalysed by enoyl-CoA hydratase: ABLAC_21660, ABLAC_36460, ABLAC_22000; 3-hydroxyacyl-CoA dehydrogenase / enoyl-CoA hydratase / 3-hydroxybutyryl-CoA epimerase: ABLAC_06290; 3-hydroxyacyl-CoA dehydrogenase / enoyl-CoA hydratase / 3-hydroxybutyryl-CoA epimerase / enoyl-CoA isomerase: ABLAC_34810.
7. (S)-3-Hydroxytetradecanoyl-CoA <=> 3-Oxotetradecanoyl-CoA. (S)-3-Hydroxytetradecanoyl-CoA + NAD+ <=> 3-Oxotetradecanoyl-CoA + NADH (R04739, EC 1.1.1.35). Catalysed by 3-hydroxyacyl-CoA dehydrogenase / enoyl-CoA hydratase / 3-hydroxybutyryl-CoA epimerase: ABLAC_06290; 3-hydroxyacyl-CoA dehydrogenase / enoyl-CoA hydratase / 3-hydroxybutyryl-CoA epimerase / enoyl-CoA isomerase: ABLAC_34810.
8. 3-Oxotetradecanoyl-CoA <=> Lauroyl-CoA + Acetyl-CoA. Lauroyl-CoA + Acetyl-CoA <=> CoA + 3-Oxotetradecanoyl-CoA (R03858, EC 2.3.1.16). Catalysed by acetyl-CoA acyltransferase: ABLAC_34820.
9. Lauroyl-CoA => 2-trans-Dodecenoyl-CoA. Lauroyl-CoA + FAD <=> 2-trans-Dodecenoyl-CoA + FADH2 (R03857, EC 1.3.8.7, 1.3.8.8, 1.3.99.-). Catalysed by acyl-CoA dehydrogenase: ABLAC_04990, ABLAC_24730, ABLAC_19490, ABLAC_27460; long-chain-acyl-CoA dehydrogenase: ABLAC_04570, ABLAC_12210; acyl-CoA dehydrogenase: ABLAC_11270.
10. 2-trans-Dodecenoyl-CoA <=> (S)-3-Hydroxydodecanoyl-CoA. (S)-3-Hydroxydodecanoyl-CoA <=> 2-trans-Dodecenoyl-CoA + H2O (R04170, EC 4.2.1.17). Catalysed by enoyl-CoA hydratase: ABLAC_21660, ABLAC_36460, ABLAC_22000; 3-hydroxyacyl-CoA dehydrogenase / enoyl-CoA hydratase / 3-hydroxybutyryl-CoA epimerase: ABLAC_06290; 3-hydroxyacyl-CoA dehydrogenase / enoyl-CoA hydratase / 3-hydroxybutyryl-CoA epimerase / enoyl-CoA isomerase: ABLAC_34810.
11. (S)-3-Hydroxydodecanoyl-CoA <=> 3-Oxododecanoyl-CoA. (S)-3-Hydroxydodecanoyl-CoA + NAD+ <=> 3-Oxododecanoyl-CoA + NADH + H+ (R04741, EC 1.1.1.35). Catalysed by 3-hydroxyacyl-CoA dehydrogenase / enoyl-CoA hydratase / 3-hydroxybutyryl-CoA epimerase: ABLAC_06290; 3-hydroxyacyl-CoA dehydrogenase / enoyl-CoA hydratase / 3-hydroxybutyryl-CoA epimerase / enoyl-CoA isomerase: ABLAC_34810.
12. 3-Oxododecanoyl-CoA <=> Decanoyl-CoA + Acetyl-CoA. Decanoyl-CoA + Acetyl-CoA <=> CoA + 3-Oxododecanoyl-CoA (R04742, EC 2.3.1.16). Catalysed by acetyl-CoA acyltransferase: ABLAC_34820.
13. Decanoyl-CoA => trans-Dec-2-enoyl-CoA. Decanoyl-CoA + FAD <=> trans-Dec-2-enoyl-CoA + FADH2 (R04754, EC 1.3.8.7, 1.3.8.8, 1.3.99.-). Catalysed by acyl-CoA dehydrogenase: ABLAC_04990, ABLAC_24730, ABLAC_19490, ABLAC_27460; long-chain-acyl-CoA dehydrogenase: ABLAC_04570, ABLAC_12210; acyl-CoA dehydrogenase: ABLAC_11270.
14. trans-Dec-2-enoyl-CoA <=> (S)-Hydroxydecanoyl-CoA. (S)-Hydroxydecanoyl-CoA <=> trans-Dec-2-enoyl-CoA + H2O (R04744, EC 4.2.1.17). Catalysed by enoyl-CoA hydratase: ABLAC_21660, ABLAC_36460, ABLAC_22000; 3-hydroxyacyl-CoA dehydrogenase / enoyl-CoA hydratase / 3-hydroxybutyryl-CoA epimerase: ABLAC_06290; 3-hydroxyacyl-CoA dehydrogenase / enoyl-CoA hydratase / 3-hydroxybutyryl-CoA epimerase / enoyl-CoA isomerase: ABLAC_34810.
15. (S)-Hydroxydecanoyl-CoA <=> 3-Oxodecanoyl-CoA. Reaction R04743. No gene is listed for this step.
16. 3-Oxodecanoyl-CoA <=> Octanoyl-CoA + Acetyl-CoA. Octanoyl-CoA + Acetyl-CoA <=> CoA + 3-Oxodecanoyl-CoA (R03778, EC 2.3.1.16). Catalysed by acetyl-CoA acyltransferase: ABLAC_34820.
17. Octanoyl-CoA => trans-Oct-2-enoyl-CoA. Octanoyl-CoA + FAD <=> trans-Oct-2-enoyl-CoA + FADH2 (R03777, EC 1.3.8.7, 1.3.8.8, 1.3.99.-). Catalysed by acyl-CoA dehydrogenase: ABLAC_04990, ABLAC_24730, ABLAC_19490, ABLAC_27460; long-chain-acyl-CoA dehydrogenase: ABLAC_04570, ABLAC_12210; acyl-CoA dehydrogenase: ABLAC_11270.
18. trans-Oct-2-enoyl-CoA <=> (S)-3-Hydroxyoctanoyl-CoA. (S)-3-Hydroxyoctanoyl-CoA <=> trans-Oct-2-enoyl-CoA + H2O (R04746, EC 4.2.1.17). Catalysed by enoyl-CoA hydratase: ABLAC_21660, ABLAC_36460, ABLAC_22000; 3-hydroxyacyl-CoA dehydrogenase / enoyl-CoA hydratase / 3-hydroxybutyryl-CoA epimerase: ABLAC_06290; 3-hydroxyacyl-CoA dehydrogenase / enoyl-CoA hydratase / 3-hydroxybutyryl-CoA epimerase / enoyl-CoA isomerase: ABLAC_34810.
19. (S)-3-Hydroxyoctanoyl-CoA <=> 3-Oxooctanoyl-CoA. (S)-3-Hydroxyoctanoyl-CoA + NAD+ <=> 3-Oxooctanoyl-CoA + NADH + H+ (R04745, EC 1.1.1.35). Catalysed by 3-hydroxyacyl-CoA dehydrogenase / enoyl-CoA hydratase / 3-hydroxybutyryl-CoA epimerase: ABLAC_06290; 3-hydroxyacyl-CoA dehydrogenase / enoyl-CoA hydratase / 3-hydroxybutyryl-CoA epimerase / enoyl-CoA isomerase: ABLAC_34810.
20. 3-Oxooctanoyl-CoA <=> Hexanoyl-CoA + Acetyl-CoA. Hexanoyl-CoA + Acetyl-CoA <=> CoA + 3-Oxooctanoyl-CoA (R04747, EC 2.3.1.16). Catalysed by acetyl-CoA acyltransferase: ABLAC_34820.
21. Hexanoyl-CoA => trans-Hex-2-enoyl-CoA. Hexanoyl-CoA + FAD <=> trans-Hex-2-enoyl-CoA + FADH2 (R04751, EC 1.3.8.1, 1.3.8.7, 1.3.8.8, 1.3.99.-). Catalysed by butyryl-CoA dehydrogenase: ABLAC_36470; acyl-CoA dehydrogenase: ABLAC_04990, ABLAC_24730, ABLAC_19490, ABLAC_27460; long-chain-acyl-CoA dehydrogenase: ABLAC_04570, ABLAC_12210; acyl-CoA dehydrogenase: ABLAC_11270.
22. trans-Hex-2-enoyl-CoA <=> (S)-Hydroxyhexanoyl-CoA. (S)-Hydroxyhexanoyl-CoA <=> trans-Hex-2-enoyl-CoA + H2O (R04749, EC 4.2.1.17). Catalysed by enoyl-CoA hydratase: ABLAC_21660, ABLAC_36460, ABLAC_22000; 3-hydroxyacyl-CoA dehydrogenase / enoyl-CoA hydratase / 3-hydroxybutyryl-CoA epimerase: ABLAC_06290; 3-hydroxyacyl-CoA dehydrogenase / enoyl-CoA hydratase / 3-hydroxybutyryl-CoA epimerase / enoyl-CoA isomerase: ABLAC_34810.
23. (S)-Hydroxyhexanoyl-CoA <=> 3-Oxohexanoyl-CoA. (S)-Hydroxyhexanoyl-CoA + NAD+ <=> 3-Oxohexanoyl-CoA + NADH + H+ (R04748, EC 1.1.1.35). Catalysed by 3-hydroxyacyl-CoA dehydrogenase / enoyl-CoA hydratase / 3-hydroxybutyryl-CoA epimerase: ABLAC_06290; 3-hydroxyacyl-CoA dehydrogenase / enoyl-CoA hydratase / 3-hydroxybutyryl-CoA epimerase / enoyl-CoA isomerase: ABLAC_34810.
24. 3-Oxohexanoyl-CoA <=> Butanoyl-CoA + Acetyl-CoA. Acetyl-CoA + Butanoyl-CoA <=> CoA + 3-Oxohexanoyl-CoA (R01177, EC 2.3.1.16, 2.3.1.9). Catalysed by acetyl-CoA C-acetyltransferase: ABLAC_25780, ABLAC_14640, ABLAC_06300, ABLAC_06400; acetyl-CoA acyltransferase: ABLAC_34820.
25. Butanoyl-CoA => Crotonoyl-CoA. Butanoyl-CoA + FAD <=> FADH2 + Crotonoyl-CoA (R01175, EC 1.3.8.1, 1.3.8.7, 1.3.99.-). Catalysed by butyryl-CoA dehydrogenase: ABLAC_36470; acyl-CoA dehydrogenase: ABLAC_04990, ABLAC_24730, ABLAC_19490, ABLAC_27460; acyl-CoA dehydrogenase: ABLAC_11270.
26. Crotonoyl-CoA <=> (S)-3-Hydroxybutanoyl-CoA. (S)-3-Hydroxybutanoyl-CoA <=> Crotonoyl-CoA + H2O (R03026, EC 4.2.1.17). Catalysed by enoyl-CoA hydratase: ABLAC_21660, ABLAC_36460, ABLAC_22000; 3-hydroxyacyl-CoA dehydrogenase / enoyl-CoA hydratase / 3-hydroxybutyryl-CoA epimerase: ABLAC_06290; 3-hydroxyacyl-CoA dehydrogenase / enoyl-CoA hydratase / 3-hydroxybutyryl-CoA epimerase / enoyl-CoA isomerase: ABLAC_34810.
27. (S)-3-Hydroxybutanoyl-CoA <=> Acetoacetyl-CoA. (S)-3-Hydroxybutanoyl-CoA + NAD+ <=> Acetoacetyl-CoA + NADH + H+ (R01975, EC 1.1.1.35). Catalysed by 3-hydroxyacyl-CoA dehydrogenase / enoyl-CoA hydratase / 3-hydroxybutyryl-CoA epimerase: ABLAC_06290; 3-hydroxyacyl-CoA dehydrogenase / enoyl-CoA hydratase / 3-hydroxybutyryl-CoA epimerase / enoyl-CoA isomerase: ABLAC_34810.
28. Acetoacetyl-CoA <=> Acetyl-CoA. 2 Acetyl-CoA <=> CoA + Acetoacetyl-CoA (R00238, EC 2.3.1.16, 2.3.1.9). Catalysed by acetyl-CoA C-acetyltransferase: ABLAC_25780, ABLAC_14640, ABLAC_06300, ABLAC_06400; acetyl-CoA acyltransferase: ABLAC_34820.

Further reactions:
- Hexadecanoic acid <=> Palmitoyl-CoA. ATP + Hexadecanoic acid + CoA <=> AMP + Palmitoyl-CoA + Diphosphate (R01280, EC 6.2.1.3). Catalysed by long-chain-fatty-acid---CoA ligase: ABLAC_35710, ABLAC_26930.
- (S)-3-Hydroxybutanoyl-CoA <=> (R)-3-Hydroxybutanoyl-CoA (R03276, EC 5.1.2.3). Catalysed by 3-hydroxyacyl-CoA dehydrogenase / enoyl-CoA hydratase / 3-hydroxybutyryl-CoA epimerase: ABLAC_06290; 3-hydroxyacyl-CoA dehydrogenase / enoyl-CoA hydratase / 3-hydroxybutyryl-CoA epimerase / enoyl-CoA isomerase: ABLAC_34810.
- Glutaryl-CoA => Crotonoyl-CoA. Glutaryl-CoA + FAD <=> FADH2 + Crotonoyl-CoA + CO2 (R02487, EC 1.3.8.6). Catalysed by glutaryl-CoA dehydrogenase: ABLAC_31270.
- cis,cis-3,6-Dodecadienoyl-CoA <=> trans,cis-Lauro-2,6-dienoyl-CoA (R04756, EC 5.3.3.8). Catalysed by 3-hydroxyacyl-CoA dehydrogenase / enoyl-CoA hydratase / 3-hydroxybutyryl-CoA epimerase / enoyl-CoA isomerase: ABLAC_34810.
- Primary alcohol <=> Aldehyde. Primary alcohol + NAD+ <=> Aldehyde + NADH + H+ (R00623, EC 1.1.1.1). Catalysed by alcohol dehydrogenase: ABLAC_14750, ABLAC_07730; S-(hydroxymethyl)glutathione dehydrogenase / alcohol dehydrogenase: ABLAC_26270, ABLAC_32440; alcohol dehydrogenase: ABLAC_14150.
- Fatty acid => omega-Hydroxy fatty acid. Fatty acid + Oxygen + 2 Reduced rubredoxin + 2 H+ <=> omega-Hydroxy fatty acid + 2 Oxidized rubredoxin + H2O (R01347, EC 1.14.15.3). Catalysed by alkane 1-monooxygenase: ABLAC_24720.
- Oxidized rubredoxin => Reduced rubredoxin. 2 Reduced rubredoxin + NAD+ + H+ <=> 2 Oxidized rubredoxin + NADH (R02000, EC 1.18.1.1, 1.18.1.3). Catalysed by 3-phenylpropionate/trans-cinnamate dioxygenase ferredoxin reductase component: ABLAC_17170; rubredoxin---NAD+ reductase: ABLAC_17630.
- Reduced rubredoxin + Alkane => Primary alcohol + Oxidized rubredoxin. Alkane + 2 Reduced rubredoxin + Oxygen + 2 H+ <=> 2 Oxidized rubredoxin + Primary alcohol + H2O (R02281, EC 1.14.15.3). Catalysed by alkane 1-monooxygenase: ABLAC_24720.

Modules complete in this genome:
- beta-Oxidation, acyl-CoA synthesis (M00086)
- beta-Oxidation (M00087)
